One subsystem of AGORA2 Escherichia coli 541 1, a genome-scale metabolic model of Escherichia coli 541 1, version 2.01: 6 reactions and 12 genes.

- NAD+ + All-trans-Retinol <=> H+ + NADH + All-trans-Retinal in the cytosol. Retinol Dehydrogenase (All-Trans) (EC 1.1.1.1, 1.1.1.105), encoded by EC5411_RS06745 or EC5411_RS08695 or EC5411_RS15460 or WP_032349449.1 or WP_000737352.1 or EC5411_RS17190 or EC5411_RS18180 or EC5411_RS21675.
- H2O + NAD+ + All-trans-Retinal => 2 H+ + NADH + all-trans-retinoate in the cytosol. Retinal Dehydrogenase (EC 1.2.1.36), encoded by EC5411_RS16050.
- All-trans-Retinol <=> 11-cis-retinol in the cytosol. Retinol Isomerase (11-Cis) (EC 5.2.1.7), encoded by WP_001216325.1.
- Palmitoyl-CoA (n-C16:0CoA) + 11-cis-retinol <=> 11-Cis-Retinyl-Palmitate + CoA in the cytosol. Long-Chain-Alcohol O-Fatty-Acyltransferase (EC 2.3.1.75, 2.3.1.76, 2.3.1.135), encoded by WP_000086722.1 or EC5411_RS02860.
- Acyl coenzyme A + All-trans-Retinol <=> Retinyl Ester + CoA + H+ in the cytosol. Acyl-CoA:retinol O-acyltransferase, encoded by WP_000086722.1 or EC5411_RS02860.
- 9-cis-Retinal + H2O + NAD+ <=> 9-cis-retinoate + 2 H+ + NADH in the cytosol. retinal:NAD+ oxidoreductase, encoded by EC5411_RS16050.

Genes: WP_000086722.1, EC5411_RS02860, EC5411_RS16050, EC5411_RS06745, EC5411_RS08695, EC5411_RS15460, WP_032349449.1, WP_000737352.1, EC5411_RS17190, EC5411_RS18180, EC5411_RS21675, WP_001216325.1

Subsystem: Vitamin A metabolism